34073.0 (lanl/friendlyNets), a genome-scale metabolic model of Variovorax paradoxus: subsystems with one or two reactions
The model file names no subsystems; reactions are grouped by the subsystem or pathway that their identifiers have in BiGG, VMH, KEGG or MetaCyc, so a group may be only a fragment of its pathway.

Biosynthesis of siderophore group nonribosomal peptides
- H2O + Isochorismate → Pyruvate + 2,3-Dihydroxy-2,3-dihydrobenzoate in the cytosol. Isochorismate pyruvate-hydrolase (EC 3.3.2.1), encoded by UKI05340.1 or UKI05786.1.

Lysine degradation
- L-Lysine + H+ → CO2 + Cadaverine in the cytosol. L-lysine carboxy-lyase (cadaverine-forming) (EC 4.1.1.18), encoded by UKI11619.1.
- 2-Oxo-6-aminocaproate → delta1-Piperideine-2-carboxylate + H2O + H+ in the cytosol. 6-Amino-2-oxohexanoate cyclation, no gene assigned.

Caprolactam degradation
- Cyclohexanone + NADPH + O2 + H+ → 2-Oxepanone + H2O + NADP in the cytosol. Cyclohexanone,NADPH:oxygen oxidoreductase (6-hydroxylating 1,2-lactonizing) (EC 1.14.13.22), encoded by UKI07784.1.
- H2O + 2-Oxepanone ⇌ 6-Hydroxyhexanoate + H+ in the cytosol. epsilon-Caprolactone lactonohydrolase (EC 3.1.1.-, 3.1.1.17), encoded by UKI05972.1 or UKI06200.1 or UKI09511.1.

glycerol-3-phosphate to cytochrome bo oxidase electron transfer
- Glycerol-3-phosphate + Ubiquinone-8 → Glycerone-phosphate + Ubiquinol-8 in the cytosol. sn-glycerol 3-phosphate:ubiquinone-8 oxidoreductase (EC 1.1.5.3, 1.1.99.5), encoded by UKI05739.1.
- Glycerol-3-phosphate + 2-Demethylmenaquinone 8 → Glycerone-phosphate + 2-Demethylmenaquinol 8 in the cytosol. anaerobic glycerol-3-phosphate dehydrogenase (EC 1.1.5.3, 1.1.99.5), encoded by UKI05739.1.

superpathway of (Kdo)2-lipid A biosynthesis
- D-Arabinose5-phosphate ⇌ D-Ribulose5-phosphate in the cytosol. D-arabinose-5-phosphate aldose-ketose-isomerase (EC 5.3.1.13), encoded by UKI08387.1.

(aminomethyl)phosphonate degradation
- H2O + PPi → 2 Phosphate + H+ in the cytosol. diphosphate phosphohydrolase (EC 3.6.1.1), encoded by UKI05178.1.

Inositol phosphate metabolism
- Inositol 1-phosphate + H2O → L-Inositol + Phosphate in the cytosol. 1D-myo-Inositol 1-phosphate phosphohydrolase (EC 3.1.3.25), encoded by UKI10832.1.
- Inositol 4-phosphate + H2O → Phosphate + L-Inositol in the cytosol. 1D-myo-Inositol 4-phosphate phosphohydrolase (EC 3.1.3.25), encoded by UKI10832.1.

sporopollenin precursors biosynthesis
- Lauroyl-CoA + H2O → CoA + H+ + ddca in the cytosol. lauroyl-CoA hydrolase (EC 3.1.2.2), encoded by UKI09120.1.

Cyanoamino acid metabolism
- L-3-Cyanoalanine + L-Glutamate ⇌ gamma-Glutamyl-beta-cyanoalanine + H2O in the cytosol. (5-Glutamyl)-peptide:amino-acid 5-glutamyltransferase (EC 2.3.2.2), encoded by UKI06124.1 or UKI10061.1 or UKI10629.1.

L-lysine biosynthesis I
- L-Aspartate4-semialdehyde + Pyruvate → Dihydrodipicolinate + 2 H2O + H+ in the cytosol. L-Aspartate-4-semialdehyde hydro-lyase (adding pyruvate and cyclizing) (EC 4.2.1.52), encoded by UKI11921.1 or UKI07870.1.

catechol degradation to beta-ketoadipate
- Muconolactone ⇌ cis,cis-Muconate + H+ in the cytosol. 2,5-Dihydro-5-oxofuran-2-acetate lyase (decyclizing) (EC 5.5.1.1), encoded by UKI10116.1 or UKI08224.1.

superoxide radicals degradation
- O2 + H2O2 → 2 O2- + 2 H+ in the cytosol. Superoxide:superoxide oxidoreductase (EC 1.15.1.1), encoded by UKI05200.1 or UKI10621.1 or UKI11510.1 or UKI07306.1.

choline-O-sulfate degradation
- Choline sulfate + H2O → Sulfate + H+ + Choline in the cytosol. Choline sulfate sulfohydrolase (EC 3.1.6.6), encoded by UKI08137.1.

Butirosin and neomycin biosynthesis
- NADPH + FMN + 2 H+ → NADP + FMNH2 in the cytosol. FMNH2:NADP+ oxidoreductase (EC 1.5.1.-, 1.5.1.29, 1.5.1.38), encoded by UKI05080.1.

Geraniol degradation
- Geranoyl-CoA + ATP + H2CO3 → Isohexenyl-glutaconyl-CoA + ADP + Phosphate + H+ in the cytosol. Geranoyl-CoA:carbon-dioxide ligase (ADP-forming) (EC 6.4.1.5), encoded by UKI11620.1.
- 3-Hydroxy-3-(4-methylpent-3-en-1-yl)glutaryl-CoA ⇌ 7-Methyl-3-oxo-6-octenoyl-CoA + Acetate in the cytosol. 3-hydroxy-3-(4-methylpent-3-en-1-yl)glutaryl-CoA acetate-lyase (7-methyl-3-oxooct-6-enoyl-CoA-forming) (EC 4.1.3.26, 4.1.3.4), encoded by UKI06950.1.

Aminoacyl-tRNA biosynthesis
- tRNA(Pro) + ATP + L-Proline → L-Prolyl-tRNA(Pro) + PPi + AMP + 2 H+ in the cytosol. L-Proline:tRNA(Pro) ligase (AMP-forming) (EC 6.1.1.15), encoded by UKI06485.1.

rubber biosynthesis
- Isopentenyldiphosphate + Farnesyldiphosphate → trans,trans,cis-Geranylgeranyl diphosphate + PPi + H+ in the cytosol. Farnesyl diphosphate:Isopentenyl diphosphate farnesyl cistransferase (EC 2.5.1.-), encoded by UKI11473.1.

glycerol degradation V
- Glycerone + Phosphoenolpyruvate ⇌ Pyruvate + Glycerone-phosphate in the cytosol. Phosphoenolpyruvate:glycerone phosphotransferase (EC 2.7.1.121), encoded by UKI07166.1.

formaldehyde oxidation II (glutathione-dependent)
- NADP + S-(Hydroxymethyl)glutathione ⇌ NADPH + H+ + S-Formylglutathione in the cytosol. S-(hydroxymethyl)glutathione:NADP+ oxidoreductase (EC 1.1.1.284), encoded by UKI05994.1.

heterolactic fermentation
- NAD + 6-Phospho-D-gluconate → NADH + CO2 + D-Ribulose5-phosphate in the cytosol. rxn11040 (EC 1.1.1.343, 1.1.1.44), encoded by UKI06007.1.

ATP biosynthesis
- ADP [cytosol] + Phosphate [cytosol] + 4 H+ [extracellular space] ⇌ H2O [cytosol] + ATP [cytosol] + 3 H+ [cytosol]. F(1)-ATPase (EC 3.6.3.14, 7.1.2.2), encoded by UKI07138.1 or UKI09142.1 or UKI11978.1 or UKI07139.1 or (UKI07137.1 and UKI07133.1 and UKI07140.1 and UKI07135.1 and UKI07132.1 and UKI07136.1).

Butanoate metabolism
- D-Malate + NAD → NADH + CO2 + Pyruvate in the cytosol. (R)-Malate:NAD+ oxidoreductase (decarboxylating) (EC 1.1.1.83), encoded by UKI11924.1 or UKI08839.1 or UKI10553.1.
- ATP + CoA + Acetoacetate → PPi + AMP + H+ + Acetoacetyl-CoA in the cytosol. Acetoacetate:CoA ligase (AMP-forming) (EC 6.2.1.16), encoded by UKI08528.1 or ((UKI11410.1 or UKI10601.1 or UKI07012.1 or UKI10681.1 or UKI11979.1 or UKI10341.1 or UKI08699.1 or UKI06883.1 or UKI09552.1 or UKI10124.1 or UKI08031.1 or UKI09193.1 or UKI07038.1 or UKI09185.1 or UKI07203.1 or UKI08485.1 or UKI11007.1 or UKI10600.1 or UKI05710.1 or UKI10328.1 or UKI06213.1 or UKI06358.1 or UKI07316.1) and UKI06966.1).

aerobic respiration I (cytochrome c)
- NADH + H+ + Ubiquinone-8 → NAD + Ubiquinol-8 in the cytosol. dihydronicotinamide adenine dinucleotide-coenzyme Q reductase (EC 1.6.5.2, 1.6.5.3, 1.6.5.9), encoded by UKI07157.1 or UKI10686.1 or UKI06868.1 or UKI04988.1 or UKI10897.1 or UKI10065.1 or UKI08125.1 or UKI08552.1.
- Succinate + Ubiquinone-8 ⇌ Fumarate + Ubiquinol-8 in the cytosol. fumarate reductase complex (i.e. FRD, involved in anaerobic respiration, repressed in aerobic respiration) (EC 1.3.5.1, 1.3.99.1), encoded by UKI10257.1 or UKI10258.1 or (UKI10259.1 and UKI10260.1).

acetoin degradation
- ACTN + NAD + CoA ⇌ NADH + Acetyl-CoA + H+ + Acetaldehyde in the cytosol. acetyl-CoA:acetoin O-acetyltransferase (EC 2.3.1.190), encoded by UKI07351.1 or UKI07350.1.

Biosynthesis of unsaturated fatty acids
- H2O + strcoa → CoA + H+ + ocdca in the cytosol. Stearoyl-CoA hydrolase (EC 3.1.2.2), encoded by UKI09120.1.

ophiobolin F biosynthesis
- Isopentenyldiphosphate + Geranylgeranyl diphosphate → pendp + PPi + H+ in the cytosol. geranylgeranyl-diphosphate:isopentenyl-diphosphate transtransferase (EC 2.5.1.81), encoded by UKI06491.1 or UKI09719.1.

enterobacterial common antigen biosynthesis
- UDP-N-acetylglucosamine + Undecaprenylphosphate ⇌ Undecaprenyl diphospho N-acetyl-glucosamine + UMP in the cytosol. UDP-N-acetyl-D-glucosamine:undecaprenyl-phosphate N-acetyl-D-glucosamine phosphotransferase (EC 2.7.8.33), encoded by UKI09506.1.

phenylmercury acetate degradation
- Hg + NADP ⇌ NADPH + H+ + Hg2+ in the cytosol. Hg:NADP+ oxidoreductase (EC 1.16.1.1), encoded by UKI08286.1 or UKI12017.1 or UKI08353.1.

Selenocompound metabolism
- Selenide + H2O + ATP → Selenophosphate + Phosphate + AMP + 2 H+ in the cytosol. ATP:selenide, water phosphotransferase (EC 2.7.9.3), encoded by UKI06388.1.

Phenylpropanoid biosynthesis
- Ferulate + ATP + CoA → Feruloyl-CoA + PPi + AMP + H+ in the cytosol. Ferulate:CoA ligase (AMP-forming) (EC 6.2.1.12, 6.2.1.34), encoded by UKI06706.1.

pyruvate to cytochrome bo oxidase electron transfer
- H2O + Pyruvate + Ubiquinone-8 → CO2 + Acetate + Ubiquinol-8 in the cytosol. pyruvic (cytochrome b1) dehydrogenase (EC 1.2.2.2, 1.2.5.1), encoded by UKI08200.1.

long-chain fatty acid activation
- ATP + CoA + ocdca → PPi + AMP + H+ + strcoa in the cytosol. acyl-coenzyme A ligase (EC 6.2.1.3), encoded by UKI11410.1 or UKI10601.1 or UKI07012.1 or UKI10681.1 or UKI11979.1 or UKI10341.1 or UKI08699.1 or UKI06883.1 or UKI09552.1 or UKI10124.1 or UKI08031.1 or UKI09193.1 or UKI07038.1 or UKI09185.1 or UKI07203.1 or UKI08485.1 or UKI11007.1 or UKI10600.1 or UKI05710.1 or UKI10328.1 or UKI06213.1 or UKI06358.1 or UKI07316.1.
- ATP + CoA + Myristic acid → PPi + AMP + H+ + Myristoyl-CoA in the cytosol. acyl-coenzyme A ligase (EC 6.2.1.3), encoded by UKI11410.1 or UKI10601.1 or UKI07012.1 or UKI10681.1 or UKI11979.1 or UKI10341.1 or UKI08699.1 or UKI06883.1 or UKI09552.1 or UKI10124.1 or UKI08031.1 or UKI09193.1 or UKI07038.1 or UKI09185.1 or UKI07203.1 or UKI08485.1 or UKI11007.1 or UKI10600.1 or UKI05710.1 or UKI10328.1 or UKI06213.1 or UKI06358.1 or UKI07316.1.

L-valine degradation I
- FADH2 + Methacrylyl-CoA → FAD + H+ + Isobutyryl-CoA in the cytosol. isobutyryl-CoA dehydrogenase (EC 1.3.8.-), encoded by UKI05573.1.

Carbon fixation pathways in prokaryotes
- Fumarate + FADH2 → FAD + Succinate + H+ in the cytosol. Succinate:(acceptor) oxidoreductase (EC 1.3.99.1), encoded by UKI10260.1 or UKI10259.1.

ketogluconate metabolism
- 2,5-diketo-D-gluconate + NADPH + H+ ⇌ NADP + 5-Dehydrogluconate in the cytosol. 5-dehydro-D-gluconate:NADP+ 2-oxidoreductase (EC 1.1.1.-, 1.1.1.215), encoded by UKI05925.1.

Styrene degradation
- Acrylamide + H2O → Acrylate + NH3 in the cytosol. AMID5 (EC 3.5.1.4), encoded by UKI08565.1.

trehalose biosynthesis I
- UDP-glucose + D-glucose-6-phosphate ⇌ UDP + Trehalose 6-phosphate in the cytosol. UDPglucose:D-glucose-6-phosphate 1-alpha-D-glucosyltransferase (EC 2.4.1.15), encoded by UKI09770.1.

superpathway of histidine, purine, and pyrimidine biosynthesis
- S-Dihydroorotate + Ubiquinone-8 → Orotate + Ubiquinol-8 in the cytosol. (S)-dihydroorotate:quinone oxidoreductase (EC 1.3.3.1, 1.3.5.2), encoded by UKI11722.1 or UKI05356.1.

9-decynoate biosynthesis
- Decanoate + ATP + ACP → PPi + AMP + H+ + Decanoyl-ACP in the cytosol. acyl-[acyl-carrier-protein] synthetase  (n-C10:0) (EC 6.2.1.20), encoded by UKI11537.1 or UKI10223.1 or UKI05732.1 or UKI08433.1 or UKI07407.1.

superpathway of purine nucleotides de novo biosynthesis II
- ATP + Formate + GAR → ADP + Phosphate + H+ + N-Formyl-GAR in the cytosol. glycinamide ribonucleotide transformylase (EC 2.1.2.-), encoded by UKI07210.1.

pentose phosphate pathway (oxidative branch) I
- NADP + D-glucose-6-phosphate ⇌ 6-phospho-D-glucono-1-5-lactone + NADPH + H+ in the cytosol. D-glucose-6-phosphate:NADP+ 1-oxidoreductase (EC 1.1.1.363, 1.1.1.49), encoded by UKI09864.1.

beta-alanine biosynthesis II
- ATP + CoA + Propionate → PPi + AMP + H+ + Propionyl-CoA in the cytosol. Propanoate:CoA ligase (AMP-forming) (EC 6.2.1.1, 6.2.1.17), encoded by UKI05339.1.

thiamine diphosphate biosynthesis I (E. coli)
- (2R,5Z)-4-methyl-5-[2-(phosphonatooxy)ethylidene]-2,5-dihydro-1,3-thiazole-2-carboxylate + 2 H+ + 4-Amino-2-methyl-5-diphosphomethylpyrimidine → CO2 + PPi + Thiamine phosphate in the cytosol. thiamin phosphate synthase (EC 2.5.1.3), encoded by UKI05139.1.

thiazole biosynthesis II (aerobic bacteria)
- 2 H2O + H+ + (2R,5Z)-4-methyl-5-[2-(phosphonatooxy)ethylidene]-2,5-dihydro-1,3-thiazole-2-carboxylate + C-terminal Gly-Gly residue → C-terminal Gly-NH-CH(2)-C(O)SH residue + 1-deoxy-D-xylulose5-phosphate + Iminoglycine in the cytosol. thiazole synthase (EC 2.8.1.10), encoded by UKI05138.1.

bis(guanylyl molybdenum cofactor) biosynthesis
- H+ + Molybdopterin + Mo-molybdopterin ⇌ H2O + bis(molybdenum cofactor) in the cytosol. rxn41683_c0, encoded by UKI05202.1.
- bis(molybdenum cofactor) + 2 GTP ⇌ bis(guanylyl molybdopterin) cofactor + 2 PPi in the cytosol. rxn44539_c0 (EC 2.7.7.77), encoded by UKI05202.1.

cytidylyl molybdenum cofactor biosynthesis
- CTP + Mo-molybdopterin ⇌ MCD + PPi in the cytosol. molybdenum cofactor cytidylyltransferase (EC 2.7.7.76), encoded by UKI10620.1.

biotin biosynthesis II
- L-Lysine + 8-Amino-7-oxononanoate ⇌ Allysine + 7-8-Diaminononanoate in the cytosol. L-lysine:8-amino-7-oxononanoate aminotransferase (EC 2.6.1.105), encoded by UKI11700.1.

guanylyl molybdenum cofactor biosynthesis
- GTP + Mo-molybdopterin ⇌ MGD + PPi in the cytosol. MobA (EC 2.7.7.77), encoded by UKI05202.1.

L-lysine degradation V
- D-Lysine + H2O + O2 ⇌ 2-Oxo-6-aminocaproate + NH3 + H2O2 in the cytosol. rxn42530_c0, encoded by UKI08858.1.

pyruvate fermentation to acetate and lactate I
- NAD + CoA + Pyruvate → NADH + CO2 + Acetyl-CoA in the cytosol. pyruvate:NAD+ 2-oxidoreductase (CoA-acetylating) (EC 1.2.1.-, 1.2.1.M10, 1.2.4.1), encoded by UKI05348.1 or UKI05349.1 or UKI07473.1 or UKI05346.1.

S-methyl-5'-thioadenosine degradation III
- H2O + H+ + 5-Methylthioadenosine → 5'-Deoxy-5'-methylthioinosine + NH3 in the cytosol. S-methyl-5'-thioadenosine amidohydrolase (EC 3.5.4.31), encoded by UKI05449.1.

arsenic detoxification (yeast)
- H+ [extracellular space] + Arsenite [cytosol] ⇌ Arsenite [extracellular space] + H+ [cytosol]. arsenite:proton antiport, encoded by UKI06003.1.

superpathway of carotenoid biosynthesis in plants
- (9Z,7'Z,9'Z)-7,8-dihydro-psi,psi-carotene + Ubiquinone-8 ⇌ 7,9,7',9'-Tetra-cis-lycopene + Ubiquinol-8 in the cytosol. zeta-carotene desaturase, encoded by UKI11374.1.

methylerythritol phosphate pathway I
- Oxidized-flavodoxins + H2O + 1-Hydroxy-2-methyl-2-butenyl 4-diphosphate ⇌ Reduced-flavodoxins + 2 H+ + 2-C-methyl-D-erythritol2-4-cyclodiphosphate in the cytosol. rxn43581_c0 (EC 1.17.7.3), encoded by UKI05323.1.

4-hydroxyphenylacetate degradation
- 4-Hydroxyphenylacetate + O2 + FADH2 → Homoprotocatechuate + H2O + FAD in the cytosol. 4 HPA 3-hydroxylase (EC 1.14.14.9), encoded by UKI05342.1.

lipoate biosynthesis and incorporation III (Bacillus)
- Gcv-H + Octanoyl-ACP ⇌ N(6)-octanoyl-L-lysine residue + H+ + ACP in the cytosol. octanoyl:GcvH transferase (EC 2.3.1.181), encoded by UKI07144.1.

glycogen degradation I
- Phosphate + Maltotetraose → Glucose-1-phosphate + Amylotriose in the cytosol. maltodextrin phosphorylase (EC 2.4.1.1), encoded by UKI09210.1.

L-lysine degradation VII
- H2O2 + 2-Oxo-6-aminocaproate → 5-Aminopentanoate + H2O + CO2 in the cytosol. RXN-8243, no gene assigned.

Lipid A-core biosynthesis (E. coli K-12)
- kdo2-lipid a + ADP-L-glycero-D-manno-heptose + 3 H+ → heptosyl-kdo2-lipidA + ADP in the cytosol. heptosyltransferase I (LPS core synthesis) (EC 2.4.-.-), no gene assigned.
- ADP-L-glycero-D-manno-heptose + heptosyl-kdo2-lipidA → ADP + heptosyl-heptosyl-kdo2-lipidA in the cytosol. heptosyltransferase II (LPS core synthesis) (EC 2.-.-.-), no gene assigned.

pyridoxal 5'-phosphate biosynthesis II
- L-Glutamine + ribose-5-phosphate + Glyceraldehyde3-phosphate → 3 H2O + Phosphate + Pyridoxal phosphate + L-Glutamate + H+ in the cytosol. pyridoxal 5'-phosphate synthase (glutamine hydrolyzing) (EC 4.3.3.6), no gene assigned.

superpathway of fatty acid biosynthesis II (plant)
- NADPH + H+ + Acetoacetyl-ACP → Beta-3-hydroxybutyryl-ACPs + NADP in the cytosol. acetoacetyl-[acyl-carrier protein] reductase (EC 1.1.1.100), no gene assigned.

fatty acid elongation -- saturated
- Beta-3-hydroxybutyryl-ACPs → Crotonyl-ACPs + H2O in the cytosol. beta-hydroxybutyryl acyl carrier protein dehydrase (EC 4.2.1.58), no gene assigned.

palmitate biosynthesis I (animals and fungi)
- NADPH + H+ + Crotonyl-ACPs → NADP + Butyryl-ACP in the cytosol. Crotonyl-[acyl-carrier protein] reductase (NADP) (EC 1.3.1.39), no gene assigned.

superpathway of pentose and pentitol degradation
- Glycolaldehyde + an oxidized electron carrier → H+ + Glycolate + A(H2) in the cytosol. rxn41185_c0 (EC 1.2.99.-), no gene assigned.

superpathway of phospholipid biosynthesis I (bacteria)
- 1,2-diacyl-sn-glycero-3-phospho-L-serine + H+ → L-1-PHOSPHATIDYL-ETHANOLAMINE + CO2 in the cytosol. phosphatidylserine decarboxylase (EC 4.1.1.65), no gene assigned.

superpathway of phospholipid biosynthesis II (plants)
- L-Serine + L-1-PHOSPHATIDYL-ETHANOLAMINE → Aminoethanol + 1,2-diacyl-sn-glycero-3-phospho-L-serine in the cytosol. L-serine-phosphatidylethanolamine phosphatidyltransferase (EC 2.7.8.29), no gene assigned.